One subsystem of output_orthofinder_from_IAI1 (PaulineGHG/aucomana), a genome-scale metabolic model of an organism or community that the file does not name: 8 reactions and 8 genes.

1. ribonucleoside diphosphate reductase 1
   CDP + a reduced thioredoxin → dCDP + an oxidized thioredoxin + H2O  (cytosol)
   Genes: (CP000802_1_2801) or (CP000802_1_2365) or (CP000802_1_2802) or (CP000802_1_2364)

2. multifunctional nucleoside diphosphate kinase and apyrimidinic endonuclease and 3'-phosphodiesterase
   dCDP + ATP → dCTP + ADP  (cytosol)
   Genes: CP000802_1_2656

3. ribonucleoside diphosphate reductase 1
   UDP + a reduced thioredoxin → dUDP + an oxidized thioredoxin + H2O  (cytosol)
   Genes: (CP000802_1_2801) or (CP000802_1_2365) or (CP000802_1_2802) or (CP000802_1_2364)

4. multifunctional nucleoside diphosphate kinase and apyrimidinic endonuclease and 3'-phosphodiesterase
   dUDP + ATP → dUTP + ADP  (cytosol)
   Genes: CP000802_1_2656

5. deoxyuridinetriphosphatase
   dUTP + H2O → H+ + dUMP + diphosphate  (cytosol)
   Genes: CP000802_1_3851

6. thymidylate synthetase
   a 5,10-methylenetetrahydrofolate + dUMP → dTMP + a 7,8-dihydrofolate  (cytosol)
   Genes: CP000802_1_2966

7. thymidylate kinase
   ATP + dTMP → ADP + dTDP  (cytosol)
   Genes: CP000802_1_1215

8. multifunctional nucleoside diphosphate kinase and apyrimidinic endonuclease and 3'-phosphodiesterase
   dTDP + ATP → dTTP + ADP  (cytosol)
   Genes: CP000802_1_2656

Subsystem: pyrimidine deoxyribonucleotides de novo biosynthesis I